One subsystem of GCA_000742135.1 (dienerlab/2026_strain_course), a genome-scale metabolic model of an organism or community that the file does not name: 10 reactions and 12 genes.

1. pyruvate:NAD+ 2-oxidoreductase (CoA-acetylating), EC 1.2.1.104
   Pyruvate + NAD + CoA -> CO2 + NADH + Acetyl-CoA  (cytosol)
   Genes: KN046818_1_575 and KN046818_1_721 and KN046818_1_722

2. glycine synthase, EC 1.4.4.2
   NAD + Glycine + Tetrahydrofolate -> CO2 + NH3 + NADH + 5-10-Methylenetetrahydrofolate  (cytosol)
   Genes: KN046818_1_3212 or KN046818_1_3222

3. Dihydrolipoamide:NAD+ oxidoreductase, EC 1.8.1.4
   NAD + Dihydrolipoamide <-> H+ + NADH + Lipoamide  (cytosol)
   Genes: KN046818_1_4360 or KN046818_1_4743 or KN046818_1_577 or KN046818_1_719

4. 2-oxoadipate dehydrogenase complex, EC 1.2.4.2
   H+ + NAD + CoA + 2-Oxoadipate -> CO2 + NADH + Glutaryl-CoA  (cytosol)
   Genes: KN046818_1_1217 or KN046818_1_1218 or KN046818_1_4360 or KN046818_1_4743 or KN046818_1_577 or KN046818_1_719

5. S-Aminomethyldihydrolipoylprotein:(6S)-tetrahydrofolate aminomethyltransferase (ammonia-forming), EC 2.1.2.10
   H2O + 5-10-Methenyltetrahydrofolate <-> H+ + 5-Formyltetrahydrofolate  (cytosol)
   Genes: KN046818_1_3210

6. 2-Oxoglutarate dehydrogenase complex, EC 1.2.4.2
   NAD + 2-Oxoglutarate + CoA -> CO2 + NADH + Succinyl-CoA  (cytosol)
   Genes: KN046818_1_1217 or KN046818_1_1218 or KN046818_1_4360 or KN046818_1_4743 or KN046818_1_577 or KN046818_1_719

7. enzyme N6-(dihydrolipoyl)lysine:NAD+ oxidoreductase, EC 1.8.1.4
   NAD + Dihydrolipoamide-E <-> H+ + NADH + Enzyme N6-(lipoyl)lysine  (cytosol)
   Genes: KN046818_1_4360 or KN046818_1_4743 or KN046818_1_577 or KN046818_1_719

8. glycine:lipoylprotein oxidoreductase (decarboxylating and acceptor-aminomethylating), EC 1.4.4.2
   H+ + Glycine + Lipoylprotein <-> CO2 + S-Aminomethyldihydrolipoylprotein  (cytosol)
   Genes: KN046818_1_3212

9. S-aminomethyldihydrolipoylprotein:(6S)-tetrahydrofolate aminomethyltransferase (ammonia-forming), EC 2.1.2.10
   Tetrahydrofolate + S-Aminomethyldihydrolipoylprotein -> NH3 + 5-10-Methylenetetrahydrofolate + Dihydrolipolprotein  (cytosol)
   Genes: KN046818_1_3210

10. dihydrolipoylprotein:NAD+ oxidoreductase, EC 1.8.1.4
   NAD + Dihydrolipolprotein <-> H+ + NADH + Lipoylprotein  (cytosol)
   Genes: KN046818_1_4360 or KN046818_1_4743 or KN046818_1_577 or KN046818_1_719

Genes: KN046818_1_575, KN046818_1_721, KN046818_1_722, KN046818_1_3212, KN046818_1_3222, KN046818_1_4360, KN046818_1_4743, KN046818_1_577, KN046818_1_719, KN046818_1_1217, KN046818_1_1218, KN046818_1_3210

Subsystem: glycine cleavage